One subsystem of AGORA2 Bacillus cereus AH187 F4810 72, a genome-scale metabolic model of Bacillus cereus AH187 F4810 72, version 2.01: 14 reactions and 23 genes.

1. 3-deoxy-D-arabino-heptulosonate 7-phosphate synthetase, EC 4.1.2.15
   D-Erythrose 4-phosphate + H2O + Phosphoenolpyruvate -> 2-Dehydro-3-deoxy-D-arabino-heptonate 7-phosphate + phosphate  (cytosol)
   Genes: 6666666.58844.peg.3184

2. 3-dehydroquinate synthase, EC 4.2.3.4
   2-Dehydro-3-deoxy-D-arabino-heptonate 7-phosphate -> 3-Dehydroquinate + phosphate  (cytosol)
   Genes: 6666666.58844.peg.1870

3. 3-dehydroquinate dehydratase, irreversible, EC 4.2.1.10
   3-Dehydroquinate -> 3-Dehydroshikimate + H2O  (cytosol)
   Genes: 6666666.58844.peg.4489

4. shikimate dehydrogenase, EC 1.1.1.25
   3-Dehydroshikimate + H+ + NADPH <-> NADP+ + Shikimate  (cytosol)
   Genes: 6666666.58844.peg.4624

5. shikimate kinase, EC 2.7.1.71
   ATP + Shikimate -> ADP + H+ + Shikimate 5-phosphate  (cytosol)
   Genes: 405534.9.4552_1.peg

6. 3-phosphoshikimate 1-carboxyvinyltransferase, EC 2.5.1.19
   Phosphoenolpyruvate + Shikimate 5-phosphate <-> 5-O-(1-Carboxyvinyl)-3-phosphoshikimate + phosphate  (cytosol)
   Genes: 405534.9.3187.peg

7. chorismate synthase, EC 4.2.3.5
   5-O-(1-Carboxyvinyl)-3-phosphoshikimate -> chorismate + phosphate  (cytosol)
   Genes: 405534.9.1858_9.peg or 405534.9.3190_9.peg

8. chorismate mutase, EC 5.4.99.5
   chorismate -> Prephenate  (cytosol)
   Genes: 405534.9.3191_10.peg

9. L-arogenate:2-oxoglutarate aminotransferase, EC 2.6.1.57
   L-Arogenate + Oxaloacetate <-> L-aspartate + Prephenate  (cytosol)
   Genes: 405534.9.1860_17_20.peg or 405534.9.1860_17_20.peg or 405534.9.1890_16_21.peg or 405534.9.1890_16_21.peg or 405534.9.2258_21.peg or 405534.9.2824_21.peg or 405534.9.2850_21.peg or 405534.9.2919_21.peg or 405534.9.3189_17_20.peg or 405534.9.3189_17_20.peg or 405534.9.3278_21.peg or 405534.9.3986_21.peg or 405534.9.5200_21.peg or 405534.9.590_21.peg

10. prephenate dehydratase, EC 4.2.1.51
   H+ + Prephenate -> CO2 + H2O + keto-phenylpyruvate  (cytosol)
   Genes: 405534.9.4751_13.peg

11. Phenylalanine Transaminase, EC 2.6.1.1, 2.6.1.42, 2.6.1.5, 2.6.1.57, 2.6.1.58, 2.6.1.9
   2-Oxoglutarate + L-phenylalanine <-> L-glutamate + keto-phenylpyruvate  (cytosol)
   Genes: 405534.9.1860_17_20.peg or 405534.9.1860_17_20.peg or 405534.9.1890_16_21.peg or 405534.9.1890_16_21.peg or 405534.9.2258_21.peg or 405534.9.2824_21.peg or 405534.9.2850_21.peg or 405534.9.2919_21.peg or 405534.9.3189_17_20.peg or 405534.9.3189_17_20.peg or 405534.9.3278_21.peg or 405534.9.3986_21.peg or 405534.9.5200_21.peg or 405534.9.590_21.peg

12. Phenylpyruvate:Oxygen Oxidoreductase (Hydroxylating, Decarboxylating), EC 1.13.11.27
   O2 + keto-phenylpyruvate -> 2-Hydroxyphenylacetate + CO2  (cytosol)
   Genes: 6666666.58844.peg.556

13. L-Phenylalanine,tetrahydrobiopterin:oxygen oxidoreductase, EC 1.14.16.1
   O2 + L-phenylalanine + 5,6,7,8-tetrahydrobiopterin -> 6,7-dihydrobiopterin + H2O + L-tyrosine  (cytosol)
   Genes: 6666666.58844.peg.4646

14. L-Phenylalanine, Tetrahydrobiopterin:Oxygen Oxidoreductase (4-Hydroxylating)
   O2 + L-phenylalanine + 5,6,7,8-tetrahydrobiopterin -> 4a-hydroxytetrahydrobiopterin + L-tyrosine  (cytosol)
   Genes: 6666666.58844.peg.4646

Subsystem: Phenylalanine metabolism